Glutamate metabolism in Ochrobactrum anthropi ATCC 49188
Subsystem of AGORA2 Ochrobactrum anthropi ATCC 49188, a genome-scale metabolic model of Ochrobactrum anthropi ATCC 49188, version 2.01. It holds 11 reactions and 15 genes.
Reactions are grouped by the subsystem they have in other AGORA2 strains.

- 1-Pyrroline-5-carboxylate + 2 H2O + NAD+ => L-glutamate + H+ + NADH in the cytoplasm. 1-pyrroline-5-carboxylate dehydrogenase (EC 1.5.1.12), encoded by g.1468.peg.3883.
- 4-Aminobutanoate + 2-Oxoglutarate <=> L-glutamate + Succinic semialdehyde in the cytoplasm. 4-aminobutyrate transaminase (EC 2.6.1.19), encoded by g.1468.peg.2543.
- 2-Oxoglutarate + L-alanine <=> L-glutamate + Pyruvate in the cytoplasm. L-Alanine Transaminase (EC 2.6.1.2), no gene assigned.
- ATP + L-glutamate + Ammonium => ADP + L-glutamine + H+ + phosphate in the cytoplasm. Glutamine Synthetase (EC 6.3.1.2), encoded by 439375.7.2193_18.peg.
- 2 L-glutamate + NADP+ <=> 2-Oxoglutarate + L-glutamine + H+ + NADPH in the cytoplasm. L-Glutamate:NADP+ oxidoreductase (transaminating) (EC 1.4.1.13), encoded by g.1468.peg.3363 and g.1468.peg.3960.
- 2-Oxoglutarate + D-alanine <=> D-Glutamate + Pyruvate in the cytoplasm. D-alanine transaminase (EC 2.6.1.21), encoded by g.1468.peg.3096 or g.1468.peg.392 or g.1468.peg.4871.
- D-Glutamate <=> L-glutamate in the cytoplasm. glutamate racemase (EC 5.1.1.3), encoded by 439375.7.2098.peg or 439375.7.868.peg.
- L-glutamate + H2O + NAD+ => 2-Oxoglutarate + H+ + NADH + Ammonium in the cytoplasm. glutamate dehydrogenase (NAD) (EC 1.4.1.4), encoded by 439375.7.1133_7.peg.
- 2-Oxoglutarate + L-glutamine + H+ + NADH => 2 L-glutamate + NAD+ in the cytoplasm. glutamate synthase (NADH2) (EC 1.4.1.13), encoded by 439375.7.4449_2.peg or 439375.7.4450_1.peg.
- 2-Oxoglutarate + L-glutamine + H+ + NADPH => 2 L-glutamate + NADP+ in the cytoplasm. glutamate synthase (NADPH) (EC 1.4.1.13), encoded by 439375.7.peg.4449 or 439375.7.peg.4450.
- L-Glutamate 5-semialdehyde + H2O + NAD+ => L-glutamate + 2 H+ + NADH in the cytoplasm. 1-pyrroline-5-carboxylate dehydrogenase (EC 1.5.1.12), encoded by g.1468.peg.3883.